4 hydroxyphenylacetate catabolism in Clostridium saccharolyticum WM1
Subsystem of EMBL GEMs Clostridium saccharolyticum WM1, a genome-scale metabolic model of Clostridium saccharolyticum WM1. It holds 6 reactions and 3 genes.
The model file names no subsystems; reactions are grouped by the subsystem or pathway that their identifiers have in BiGG, VMH, KEGG or MetaCyc, so a group may be only a fragment of its pathway.

- FADH2 + O2 + 4-Hydroxyphenylacetate → FAD + H2O + 3-4-Dihydroxyphenylacetate in the cytosol. 4 hydroxyphenylacetate 3 monooxygenase FADH2 (EC 1.14.14.9), encoded by WP_013274220.1.
- O2 + 3-4-Dihydroxyphenylacetate → H+ + 2-Hydroxy-5-carboxymethylmuconate-Semialdehyde in the cytosol. 3 4 dihydroxyphenylacetate 2 3 dioxygenase (EC 1.13.11.15), no gene assigned.
- H2O + NAD+ + 2-Hydroxy-5-carboxymethylmuconate-Semialdehyde → 2 H+ + NADH + 5-Carboxymethyl-2-hydroxymuconate in the cytosol. 4 carboxy 2 hydroxymuconate 6 semialdehyde dehydrogenase (EC 1.2.1.60), encoded by WP_041708939.1.
- 5-Carboxymethyl-2-hydroxymuconate → 5-Carboxy-2-oxohept-3-enedioate in the cytosol. 5 carboxymethyl 2 hydroxymuconate delta isomerase (EC 5.3.3.10), no gene assigned.
- H+ + 5-Carboxy-2-oxohept-3-enedioate → CO2 + 2-Hydroxyhepta-2-4-dienedioate in the cytosol. 5 carboxy 2 oxohept 3 enedioate decarboxylation, encoded by WP_013274657.1.
- H+ + NADH + O2 + 4-Hydroxyphenylacetate → H2O + NAD+ + 3-4-Dihydroxyphenylacetate in the cytosol. 4 hydroxyphenylacetate 3 monooxygenase nadh (EC 1.14.14.9), encoded by WP_013274220.1.

Genes: WP_013274220.1, WP_041708939.1, WP_013274657.1